Biotin metabolism in Clostridium baratii str. Sullivan
Subsystem of 1415775.6 (emmamglass/PATHGENN), a genome-scale metabolic model of Clostridium baratii str. Sullivan. It holds 3 reactions and 4 genes.
The model file names no subsystems; reactions are grouped by the subsystem or pathway that their identifiers have in BiGG, VMH, KEGG or MetaCyc, so a group may be only a fragment of its pathway.
Identifiers like wci:WS105_0555 are KEGG genes, often of other species, which seem to stand in for this genome's matching genes.

1. Biotin:CoA ligase (AMP-forming) (rxn00792_c), EC 6.2.1.11, 6.3.4.10, 6.3.4.11
   BIOT + ATP -> Biotinyl-5-AMP + PPi  (cytosol)
   Genes: wci:WS105_0555 or cbv:U729_1940

2. Biotinyl-5'-AMP:apo-[carboxylase] ligase (AMP-forming) (rxn06864_c), EC 6.3.4.10, 6.3.4.11, 6.3.4.15
   Apo-[carboxylase] + Biotinyl-5-AMP <-> AMP + 2 H+ + Holo-[carboxylase]  (cytosol)
   Genes: wci:WS105_0555 or cbv:U729_1940

3. 7,8-Diaminononanoate:carbon-dioxide cyclo-ligase (rxn27785_c), EC 6.3.3.3
   7-8-Diaminononanoate + ATP + CO2 -> Dethiobiotin + ADP + Phosphate + 3 H+  (cytosol)
   Genes: cbv:U729_2465 or sgl:SG1466

Genes: wci:WS105_0555, cbv:U729_1940, cbv:U729_2465, sgl:SG1466